Lactobacillus malefermentans DSM 5705 = KCTC 3548 (Tjmoutinho/Lactobacillus): Reactions with no subsystem (part 2 of 2)
Organism: Secundilactobacillus malefermentans DSM 5705 = KCTC 3548
278 reactions and 194 genes.

135. rxn03185 (rxn03185_c), EC 2.4.99.8
   CMP-N-acetylneuraminate + GD1a ⇌ CMP + H+ + GT1b  (cytosol)
   Genes: 1122149_._3_._peg_._1297

136. rxn02687 (rxn02687_c), EC 1.1.1.379, 1.2.1.-
   NAD + (R)-Mandelate ⇌ NADH + H+ + Benzoylformate  (cytosol)
   Genes: 1122149_._3_._peg_._943

137. ATP:sedoheptulose 1-phosphotransferase (rxn02703_c), EC 2.7.1.3
   ATP + Volemulose ⇌ ADP + Sedoheptulose 1-phosphate  (cytosol)
   Genes: 1122149_._3_._peg_._177

138. reduced-riboflavin:NAD+ oxidoreductase (rxn08521_c), EC 1.5.1.30, 1.5.1.41
   NADH + 2 H+ + Riboflavin ⇌ NAD + Reduced riboflavin  (cytosol)
   Genes: 1122149_._3_._peg_._1294

139. 2-Acetolactate carboxy-lyase (rxn02113_c), EC 4.1.1.5
   H+ + ALCTT → CO2 + ACTN  (cytosol)
   Genes: 1122149_._3_._peg_._852

140. NAD kinase (dTTP) (rxn10060_c), EC 2.7.1.23
   NAD + TTP ⇌ NADP + H+ + dTDP  (cytosol)
   Genes: 1122149_._3_._peg_._586

141. methionyl aminopeptidase (rxn12638_c)
   H2O + gly-pro-L → Glycine + L-Proline  (cytosol)
   Genes: (1122149_._3_._peg_._1230 or 1122149_._3_._peg_._96) or 1122149_._3_._peg_._1290

142. FACOAL150(anteiso) (rxn05248_c), EC 6.2.1.3
   ATP + CoA + fa4 → PPi + AMP + fa4coa  (cytosol)
   Genes: 1122149_._3_._peg_._470

143. lactate oxidation (rxn08792_c), EC 1.1.2.3
   L-Lactate + Ubiquinone-8 → Pyruvate + Ubiquinol-8  (cytosol)
   Genes: 1122149_._3_._peg_._1667 or 1122149_._3_._peg_._1895 or 1122149_._3_._peg_._1896 or 1122149_._3_._peg_._844

144. isopentadecanoyl-Diacylglycerol kinase (rxn10256_c), EC 2.7.1.107
   ATP + 1,2-Diisopentadecanoyl-sn-glycerol ⇌ ADP + 1,2-diisopentadecanoyl-sn-glycerol 3-phosphate  (cytosol)
   Genes: 1122149_._3_._peg_._1719

145. isopentadecanoyl-phosphatidate cytidylyltransferase (rxn10223_c), EC 2.7.7.41
   CTP + 1,2-diisopentadecanoyl-sn-glycerol 3-phosphate ⇌ PPi + H+ + CDP-1,2-diisopentadecanoylglycerol  (cytosol)
   Genes: 1122149_._3_._peg_._1343

146. Biuret amidohydrolase (rxn03848_c), EC 3.5.1.84
   H2O + H+ + Biuret ⇌ CO2 + NH3 + Urea  (cytosol)
   Genes: 1122149_._3_._peg_._1818 or 1122149_._3_._peg_._661

147. D-ribose aldose-ketose-isomerase (rxn00798_c), EC 5.3.1.20
   D-Ribose ⇌ D-Ribulose  (cytosol)
   Genes: 1122149_._3_._peg_._1101

148. diacylglycerol kinase (n-C18:1) (rxn08300_c), EC 2.7.1.107
   ATP + 1,2-Diacyl-sn-glycerol dioctadec-11-enoyl ⇌ ADP + 1,2-dioctadec-11-enoyl-sn-glycerol 3-phosphate  (cytosol)
   Genes: 1122149_._3_._peg_._1719

149. CDP-diacylglycerol synthetase (n-C18:1) (rxn08312_c), EC 2.7.7.41
   CTP + 1,2-dioctadec-11-enoyl-sn-glycerol 3-phosphate ⇌ PPi + H+ + CDP-1,2-dioctadec-11-enoylglycerol  (cytosol)
   Genes: 1122149_._3_._peg_._1343

150. diacylglycerol kinase (n-C16:0) (rxn08297_c), EC 2.7.1.107
   ATP + 1,2-Diacyl-sn-glycerol dihexadecanoyl ⇌ ADP + 1,2-dihexadecanoyl-sn-glycerol 3-phosphate  (cytosol)
   Genes: 1122149_._3_._peg_._1719

151. CDP-diacylglycerol synthetase (n-C16:0) (rxn08309_c), EC 2.7.7.41
   CTP + 1,2-dihexadecanoyl-sn-glycerol 3-phosphate ⇌ PPi + H+ + CDP-1,2-dihexadecanoylglycerol  (cytosol)
   Genes: 1122149_._3_._peg_._1343

152. 14-methyl-trans-pentadec-2-enoyl-ACP:NAD+ oxidoreductase (A-specific) (rxn05450_c), EC 1.3.1.0
   NADH + H+ + 14-methyl-trans-pentadec-2-enoyl-ACP → NAD + 14-methyl-pentadecanoyl-ACP  (cytosol)
   Genes: 1122149_._3_._peg_._1381

153. Undecaprenyl-diphospho-N-acetylmuramoyl-(N-acetylglucosamine)- (rxn03406_c), EC 6.3.1.2
   ATP + NH3 + Undecaprenyl-diphospho-N-acetylmuramoyl-(N-acetylglucosamine)-L-alanyl-D-glutamyl-L-lysyl-D-alanyl-D-alanine → ADP + Phosphate + H+ + Undecaprenyl-diphospho-N-acetylmuramoyl-(N-acetylglucosamine)-L-alanyl-D-glutaminyl-L-lysyl-D-alanyl-D-alanine  (cytosol)
   Genes: 1122149_._3_._peg_._1281

154. 10-methyl-trans-undec-2-enoyl-ACP:NAD+ oxidoreductase (A-specific) (rxn05448_c), EC 1.3.1.0
   NADH + H+ + 10-methyl-trans-undec-2-enoyl-ACP → NAD + 10-methyl-undecanoyl-ACP  (cytosol)
   Genes: 1122149_._3_._peg_._1381

155. 10-methyl-undecanoyl-ACP:malonyl-[acyl-carrier-protein] C-acyltransferase (decarboxylating) (rxn05425_c), EC 2.3.1.0
   Malonyl-acyl-carrierprotein- + 10-methyl-undecanoyl-ACP → CO2 + ACP + 12-methyl-3-oxo-tridecanoyl-ACP  (cytosol)
   Genes: 1122149_._3_._peg_._1388 and 1122149_._3_._peg_._1392

156. 6-methyl-trans-hept-2-enoyl-ACP:NAD+ oxidoreductase (A-specific) (rxn05446_c), EC 1.3.1.0
   NADH + H+ + 6-methyl-trans-hept-2-enoyl-ACP → NAD + 6-methyl-heptanoyl-ACP  (cytosol)
   Genes: 1122149_._3_._peg_._1381

157. 6-methyl-heptanoyl-ACP:malonyl-[acyl-carrier-protein] C-acyltransferase (decarboxylating) (rxn05417_c), EC 2.3.1.0
   Malonyl-acyl-carrierprotein- + 6-methyl-heptanoyl-ACP → CO2 + ACP + 8-methyl-3-oxo-nonanoyl-ACP  (cytosol)
   Genes: 1122149_._3_._peg_._1388 and 1122149_._3_._peg_._1392

158. guanylate kinase (GMP:dATP) (rxn09562_c)
   H+ + dATP + GMP ⇌ GDP + dADP  (cytosol)
   Genes: 1122149_._3_._peg_._1306

159. rxn03282 (rxn03282_c), EC 1.1.1.1
   NAD + 5beta-Cholestane-3alpha,7alpha,26-triol ⇌ NADH + H+ + 3alpha,7alpha-Dihydroxy-5beta-cholestan-26-al  (cytosol)
   Genes: 1122149_._3_._peg_._1413 or 1122149_._3_._peg_._307 or 1122149_._3_._peg_._511 or 1122149_._3_._peg_._520 or 1122149_._3_._peg_._802

160. Isomaltose 6-alpha-D-glucanohydrolase (rxn01259_c), EC 3.2.1.10
   H2O + Brachiose → 2 D-Glucose  (cytosol)
   Genes: 1122149_._3_._peg_._552

161. Maltodextrin glucosidase (maltopentaose) (rxn08934_c)
   H2O + Maltopentaose ⇌ D-Glucose + Maltotetraose  (cytosol)
   Genes: 1122149_._3_._peg_._552

162. Maltodextrin glucosidase (maltohexaose) (rxn08935_c)
   H2O + Maltohexaose ⇌ D-Glucose + Maltopentaose  (cytosol)
   Genes: 1122149_._3_._peg_._552

163. Maltodextrin glucosidase (maltotetraose) (rxn08933_c)
   H2O + Maltotetraose ⇌ D-Glucose + Amylotriose  (cytosol)
   Genes: 1122149_._3_._peg_._552

164. D-glucose aldose-ketose-isomerase (rxn00223_c), EC 5.3.1.5
   D-Glucose ⇌ D-Fructose  (cytosol)
   Genes: 1122149_._3_._peg_._1064

165. ATP:D-fructose 6-phosphotransferase (rxn00547_c), EC 2.7.1.1, 2.7.1.4
   ATP + D-Fructose ⇌ ADP + H+ + D-fructose-6-phosphate  (cytosol)
   Genes: 1122149_._3_._peg_._1972

166. ITP:D-fructose-6-phosphate 1-phosphotransferase (rxn00557_c), EC 2.7.1.11
   ITP + D-fructose-6-phosphate ⇌ H+ + IDP + D-fructose-1,6-bisphosphate  (cytosol)
   Genes: 1122149_._3_._peg_._1932 or 1122149_._3_._peg_._4

167. UTP:D-fructose-6-phosphate 1-phosphotransferase (rxn00556_c), EC 2.7.1.11
   UTP + D-fructose-6-phosphate ⇌ UDP + H+ + D-fructose-1,6-bisphosphate  (cytosol)
   Genes: 1122149_._3_._peg_._1932 or 1122149_._3_._peg_._4

168. ADP:D-fructose-6-phosphate 1-phosphotransferase (rxn04043_c), EC 2.7.1.146
   ADP + D-fructose-6-phosphate ⇌ AMP + 2 H+ + D-fructose-1,6-bisphosphate  (cytosol)
   Genes: 1122149_._3_._peg_._1358 or 1122149_._3_._peg_._1450

169. CTP:D-fructose-6-phosphate 1-phosphotransferase (rxn00554_c), EC 2.7.1.11
   CTP + D-fructose-6-phosphate ⇌ H+ + CDP + D-fructose-1,6-bisphosphate  (cytosol)
   Genes: 1122149_._3_._peg_._1932 or 1122149_._3_._peg_._4

170. D-glucose-6-phosphate aldose-ketose-isomerase (rxn00558_c), EC 5.3.1.9
   D-glucose-6-phosphate ⇌ D-fructose-6-phosphate  (cytosol)
   Genes: 1122149_._3_._peg_._1064

171. Maltodextrin glucosidase (maltoheptaose) (rxn08936_c)
   H2O + Maltoheptaose ⇌ D-Glucose + Maltohexaose  (cytosol)
   Genes: 1122149_._3_._peg_._552

172. RNA transcription (rxn13784_c)
   → RNA transcription  (cytosol)
   Genes: 1122149_._3_._peg_._1018 and 1122149_._3_._peg_._1040 and 1122149_._3_._peg_._1041 and 1122149_._3_._peg_._13 and 1122149_._3_._peg_._1323 and 1122149_._3_._peg_._1338 and 1122149_._3_._peg_._14 and 1122149_._3_._peg_._1725 and 1122149_._3_._peg_._45

173. N-Methylhexanamide amidohydrolase (rxn02584_c), EC 3.5.1.39
   H2O + N-Methylhexanamide ⇌ Methanamine + Hexanoate  (cytosol)
   Genes: 1122149_._3_._peg_._2077

174. alpha-D-Hexose 1-phosphate 1,6-phosphomutase (rxn02379_c), EC 5.4.2.2
   alpha-D-Hexose 1-phosphate ⇌ alpha-D-Hexose 6-phosphate  (cytosol)
   Genes: 1122149_._3_._peg_._566

175. formaldehyde:NAD+ oxidoreductase (mycothiol-formylating) (rxn03618_c), EC 1.2.1.-, 1.2.1.66
   NAD + Formaldehyde + Mycothiol ⇌ NADH + H+ + S-Formylmycothiol  (cytosol)
   Genes: 1122149_._3_._peg_._943

176. aminopeptidase (rxn12643_c), EC 3.4.13.18
   H2O + Ala-Leu → L-Alanine + L-Leucine  (cytosol)
   Genes: (1122149_._3_._peg_._1230 or 1122149_._3_._peg_._96) or 1122149_._3_._peg_._1290

177. isotetradecanoyl-lipoteichoic acid synthesis (n=24), linked, unsubstituted (rxn10294_c), EC 2.7.8.12
   24 CDPglycerol + Diglucosyl-1,2 diisotetradecanoylglycerol ⇌ 24 CMP + 24 H+ + Isotetradecanoyllipoteichoic acid (n=24), linked, unsubstituted  (cytosol)
   Genes: 1122149_._3_._peg_._1712

178. Secondary_alcohol:NAD+ oxidoreductase (rxn05872_c), EC 1.1.1.1
   NAD + Secondary alcohol ⇌ NADH + H+ + Ketone  (cytosol)
   Genes: 1122149_._3_._peg_._1413 or 1122149_._3_._peg_._307 or 1122149_._3_._peg_._511 or 1122149_._3_._peg_._520 or 1122149_._3_._peg_._802

179. FACOAL170(anteiso) (rxn05251_c), EC 6.2.1.3
   ATP + CoA + fa12 → PPi + AMP + fa12coa  (cytosol)
   Genes: 1122149_._3_._peg_._470

180. Protein biosynthesis (rxn13782_c)
   → Protein biosynthesis  (cytosol)
   Genes: (1122149_._3_._peg_._1146 or 1122149_._3_._peg_._1791 or 1122149_._3_._peg_._33) and 1122149_._3_._peg_._1025 and 1122149_._3_._peg_._1027 and 1122149_._3_._peg_._1029 and 1122149_._3_._peg_._1186 and 1122149_._3_._peg_._1196 and 1122149_._3_._peg_._1197 and 1122149_._3_._peg_._1199 and 1122149_._3_._peg_._1212 and 1122149_._3_._peg_._1216 and 1122149_._3_._peg_._1287 and 1122149_._3_._peg_._1289 and 1122149_._3_._peg_._1310 and 1122149_._3_._peg_._1317 and 1122149_._3_._peg_._1421 and 1122149_._3_._peg_._1422 and 1122149_._3_._peg_._1579 and 1122149_._3_._peg_._16 and 1122149_._3_._peg_._1647 and 1122149_._3_._peg_._17 and 1122149_._3_._peg_._1706 and 1122149_._3_._peg_._1707 and 1122149_._3_._peg_._1715 and 1122149_._3_._peg_._1722 and 1122149_._3_._peg_._1723 and 1122149_._3_._peg_._1773 and 1122149_._3_._peg_._1779 and 1122149_._3_._peg_._19 and 1122149_._3_._peg_._1998 and 1122149_._3_._peg_._20 and 1122149_._3_._peg_._2063 and 1122149_._3_._peg_._2092 and 1122149_._3_._peg_._2098 and 1122149_._3_._peg_._21 and 1122149_._3_._peg_._22 and 1122149_._3_._peg_._23 and 1122149_._3_._peg_._24 and 1122149_._3_._peg_._248 and 1122149_._3_._peg_._25 and 1122149_._3_._peg_._26 and 1122149_._3_._peg_._27 and 1122149_._3_._peg_._270 and 1122149_._3_._peg_._279 and 1122149_._3_._peg_._28 and 1122149_._3_._peg_._29 and 1122149_._3_._peg_._30 and 1122149_._3_._peg_._31 and 1122149_._3_._peg_._32 and 1122149_._3_._peg_._34 and 1122149_._3_._peg_._35 and 1122149_._3_._peg_._36 and 1122149_._3_._peg_._37 and 1122149_._3_._peg_._38 and 1122149_._3_._peg_._39 and 1122149_._3_._peg_._43 and 1122149_._3_._peg_._44 and 1122149_._3_._peg_._46 and 1122149_._3_._peg_._5 and 1122149_._3_._peg_._51 and 1122149_._3_._peg_._52 and 1122149_._3_._peg_._608 and 1122149_._3_._peg_._614 and 1122149_._3_._peg_._642 and 1122149_._3_._peg_._643 and 1122149_._3_._peg_._67 and 1122149_._3_._peg_._68 and 1122149_._3_._peg_._69 and 1122149_._3_._peg_._743 and 1122149_._3_._peg_._760 and 1122149_._3_._peg_._761 and 1122149_._3_._peg_._766 and 1122149_._3_._peg_._770 and 1122149_._3_._peg_._771

181. isohexadecanoyl-Diacylglycerol kinase (rxn10258_c), EC 2.7.1.107
   ATP + 1,2-Diisohexadecanoyl-sn-glycerol ⇌ ADP + 1,2-diisohexadecanoyl-sn-glycerol 3-phosphate  (cytosol)
   Genes: 1122149_._3_._peg_._1719

182. isohexadecanoyl-phosphatidate cytidylyltransferase (rxn10225_c), EC 2.7.7.41
   CTP + 1,2-diisohexadecanoyl-sn-glycerol 3-phosphate ⇌ PPi + H+ + CDP-1,2-diisohexadecanoylglycerol  (cytosol)
   Genes: 1122149_._3_._peg_._1343

183. fatty-acid--CoA ligase (hexadecenoate), peroxisomal (rxn09450_c)
   ATP + CoA + hexadecenoate → PPi + AMP + Hexadecenoyl-CoA  (cytosol)
   Genes: 1122149_._3_._peg_._470

184. Maltodextrin glucosidase (dextrin) (rxn09989_c)
   5 H2O + Dextrin → 6 D-Glucose  (cytosol)
   Genes: 1122149_._3_._peg_._552

185. UDPglucosamine 4-epimerase (rxn02737_c), EC 5.1.3.16
   UDP-glucosamine ⇌ UDP-galactosamine  (cytosol)
   Genes: 1122149_._3_._peg_._828

186. citrate oxaloacetate-lyase (forming acetate from the pro-S carboxymethyl group of citrate) (rxn00265_c), EC 4.1.3.6
   Citrate ⇌ Acetate + Oxaloacetate  (cytosol)
   Genes: 1122149_._3_._peg_._838 or 1122149_._3_._peg_._837 or 1122149_._3_._peg_._839

187. ATP:erythritol 4-phosphotransferase (rxn01754_c), EC 2.7.1.27
   ATP + Phycite ⇌ ADP + D-Erythritol 4-phosphate  (cytosol)
   Genes: 1122149_._3_._peg_._1206 or 1122149_._3_._peg_._1885

188. 3-Oxooctodecanoyl-ACP:malonyl-[acyl-carrier-protein] C-acyltransferase (decarboxylating) (rxn05460_c), EC 2.3.1.0
   hexadecanoyl-acp + Malonyl-acyl-carrierprotein- → CO2 + ACP + 3-Oxooctodecanoyl-ACP  (cytosol)
   Genes: 1122149_._3_._peg_._1388 and 1122149_._3_._peg_._1392

189. rxn04132 (rxn04132_c)
   H2O + 5-Hydroxyisourate → CO2 + H+ + (R)-Allantoin  (cytosol)

190. ATP:viomycin O-phosphotransferase (rxn02576_c), EC 2.7.1.103
   ATP + Viomycin ⇌ ADP + H+ + O-Phosphoviomycin  (cytosol)
   Genes: 1122149_._3_._peg_._1719

191. anteisopentadecanoyl-Diacylglycerol kinase (rxn10257_c), EC 2.7.1.107
   ATP + 1,2-Dianteisopentadecanoyl-sn-glycerol ⇌ ADP + 1,2-dianteisopentadecanoyl-sn-glycerol 3-phosphate  (cytosol)
   Genes: 1122149_._3_._peg_._1719

192. anteisopentadecanoyl-phosphatidate cytidylyltransferase (rxn10224_c), EC 2.7.7.41
   CTP + 1,2-dianteisopentadecanoyl-sn-glycerol 3-phosphate ⇌ PPi + H+ + CDP-1,2-dianteisopentadecanoylglycerol  (cytosol)
   Genes: 1122149_._3_._peg_._1343

193. trehalose 6-phosphate:phosphate b-D-glucosyltransferase (rxn04020_c), EC 2.4.1.216
   Phosphate + Trehalose 6-phosphate ⇌ D-glucose-6-phosphate + beta-D-Glucose 1-phosphate  (cytosol)
   Genes: 1122149_._3_._peg_._1930

194. anteisopentadecanoyl-lipoteichoic acid synthesis (n=24), linked, unsubstituted (rxn10296_c), EC 2.7.8.12
   24 CDPglycerol + Diglucosyl-1,2 dianteisopentadecanoylglycerol ⇌ 24 CMP + 24 H+ + Anteisopentadecanoyllipoteichoic acid (n=24), linked, unsubstituted  (cytosol)
   Genes: 1122149_._3_._peg_._1712

195. ATP:protein-L-histidine N(pi)-phosphotransferase (rxn06197_c), EC 2.7.13.1
   ATP + Protein histidine ⇌ ADP + H+ + Protein N-pros-phosphohistidine  (cytosol)
   Genes: 1122149_._3_._peg_._1087 or 1122149_._3_._peg_._1589 or 1122149_._3_._peg_._396

196. FACOAL140(ISO) (rxn05247_c), EC 6.2.1.3
   ATP + CoA + fa1 → PPi + AMP + fa1coa  (cytosol)
   Genes: 1122149_._3_._peg_._470

197. rxn06750 (rxn06750_c), EC 2.4.99.8
   CMP-N-acetylneuraminate + GM2 ⇌ CMP + H+ + GD2  (cytosol)
   Genes: 1122149_._3_._peg_._1297

198. Glycolate oxidase (rxn08655_c)
   Glycolate + Ubiquinone-8 ⇌ Glyoxalate + Ubiquinol-8  (cytosol)
   Genes: 1122149_._3_._peg_._519

199. Glycolate oxidase (rxn08657_c)
   Glycolate + 2-Demethylmenaquinone 8 ⇌ Glyoxalate + 2-Demethylmenaquinol 8  (cytosol)
   Genes: 1122149_._3_._peg_._519

200. 4-methyl-trans-pent-2-enoyl-ACP:NAD+ oxidoreductase (A-specific) (rxn05445_c), EC 1.3.1.0
   NADH + H+ + 4-methyl-trans-pent-2-enoyl-ACP → NAD + 4-methyl-pentanoyl-ACP  (cytosol)
   Genes: 1122149_._3_._peg_._1381

201. 4-methyl-pentanoyl-ACP:malonyl-[acyl-carrier-protein] C-acyltransferase (decarboxylating) (rxn05413_c), EC 2.3.1.0
   Malonyl-acyl-carrierprotein- + 4-methyl-pentanoyl-ACP → CO2 + ACP + 6-methyl-3-oxo-heptanoyl-ACP  (cytosol)
   Genes: 1122149_._3_._peg_._1388 and 1122149_._3_._peg_._1392

202. 12-methyl-trans-tridec-2-enoyl-ACP:NAD+ oxidoreductase (A-specific) (rxn05449_c), EC 1.3.1.0
   NADH + H+ + 12-methyl-trans-tridec-2-enoyl-ACP → NAD + 12-methyl-tridecanoyl-ACP  (cytosol)
   Genes: 1122149_._3_._peg_._1381

203. 12-methyl-tridecanoyl-ACP:malonyl-[acyl-carrier-protein] C-acyltransferase (decarboxylating) (rxn05429_c), EC 2.3.1.0
   Malonyl-acyl-carrierprotein- + 12-methyl-tridecanoyl-ACP → CO2 + ACP + 14-methyl-3-oxo-pentadecanoyl-ACP  (cytosol)
   Genes: 1122149_._3_._peg_._1388 and 1122149_._3_._peg_._1392

204. [Protein]-L-serine epimerase (rxn06870_c), EC 5.1.1.16
   Protein serine ⇌ [Protein]-D-serine  (cytosol)
   Genes: 1122149_._3_._peg_._2054

205. ADP:D-ribose-5-phosphate adenylyltransferase (rxn00773_c), EC 2.7.7.35
   ADP + ribose-5-phosphate ⇌ Phosphate + ADPribose  (cytosol)
   Genes: 1122149_._3_._peg_._105

206. FACOAL170(ISO) (rxn05252_c), EC 6.2.1.3
   ATP + CoA + fa11 → PPi + AMP + fa11coa  (cytosol)
   Genes: 1122149_._3_._peg_._470

207. isopentadecanoyl-lipoteichoic acid synthesis (n=24), linked, unsubstituted (rxn10295_c), EC 2.7.8.12
   24 CDPglycerol + Diglucosyl-1,2 diisopentadecanoylglycerol ⇌ 24 CMP + 24 H+ + Isopentadecanoyllipoteichoic acid (n=24), linked, unsubstituted  (cytosol)
   Genes: 1122149_._3_._peg_._1712

208. CMP-N-acetylneuraminate:alpha-N-acetylneuraminyl-2,3-beta-D-galactoside alpha-2,8-N-acetylneuraminyltransferase (rxn06728_c), EC 2.4.99.8
   CMP-N-acetylneuraminate + alpha-N-Acetylneuraminyl-2,3-beta-D-galactosyl-R ⇌ CMP + H+ + alpha-N-Acetylneuraminyl-2,8-alpha-N-acetylneuraminyl-2,3-beta-D- galactosyl-R  (cytosol)
   Genes: 1122149_._3_._peg_._1297

209. Lysolecithin 2,3-acylmutase (rxn02391_c), EC 5.4.1.1
   3-Lysolecithin ⇌ 2-Lysolecithin  (cytosol)
   Genes: 1122149_._3_._peg_._1370

210. FACOAL150(ISO) (rxn05249_c), EC 6.2.1.3
   ATP + CoA + fa3 → PPi + AMP + fa3coa  (cytosol)
   Genes: 1122149_._3_._peg_._470

211. CoA,glutathione:NADP+ oxidoreductase (disulfide-forming) (rxn03980_c), EC 1.8.1.10
   NADP + CoA + GSH ⇌ NADPH + CoA-glutathione  (cytosol)
   Genes: 1122149_._3_._peg_._1661

212. Dihydrolipoamide:NAD+ oxidoreductase (rxn01241_c), EC 1.8.1.4
   NAD + Dihydrolipoamide ⇌ NADH + H+ + Lipoamide  (cytosol)
   Genes: 1122149_._3_._peg_._657 or 1122149_._3_._peg_._1817

213. 2-oxoglutarate:[dihydrolipoyllysine-residue succinyltransferase]-lipoyllysine 2-oxidoreductase (decarboxylating, acceptor-succinylating) (rxn01243_c), EC 1.2.4.2
   2-Oxoglutarate + H+ + Lipoamide ⇌ CO2 + S-Succinyldihydrolipoamide  (cytosol)
   Genes: 1122149_._3_._peg_._474

214. diacylglycerol kinase (n-C12:0) (rxn08294_c), EC 2.7.1.107
   ATP + 1,2-Diacyl-sn-glycerol didodecanoyl ⇌ ADP + 1,2-didodecanoyl-sn-glycerol 3-phosphate  (cytosol)
   Genes: 1122149_._3_._peg_._1719

215. CDP-diacylglycerol synthetase (n-C12:0) (rxn08306_c), EC 2.7.7.41
   CTP + 1,2-didodecanoyl-sn-glycerol 3-phosphate ⇌ PPi + H+ + CDP-1,2-didodecanoylglycerol  (cytosol)
   Genes: 1122149_._3_._peg_._1343

216. 8-methyl-trans-non-2-enoyl-ACP:NAD+ oxidoreductase (A-specific) (rxn05447_c), EC 1.3.1.0
   NADH + H+ + 8-methyl-trans-non-2-enoyl-ACP → NAD + 8-methyl-nonanoyl-ACP  (cytosol)
   Genes: 1122149_._3_._peg_._1381

217. 8-methyl-nonanoyl-ACP:malonyl-[acyl-carrier-protein] C-acyltransferase (decarboxylating) (rxn05421_c), EC 2.3.1.0
   Malonyl-acyl-carrierprotein- + 8-methyl-nonanoyl-ACP → CO2 + ACP + 10-methyl-3-oxo-undecanoyl-ACP  (cytosol)
   Genes: 1122149_._3_._peg_._1388 and 1122149_._3_._peg_._1392

218. myristoyl-lipoteichoic acid synthesis (n=24), linked, unsubstituted (rxn10290_c), EC 2.7.8.12
   24 CDPglycerol + Diglucosyl-1,2 dimyristoylglycerol ⇌ 24 CMP + 24 H+ + Myristoyllipoteichoic acid (n=24), linked, unsubstituted  (cytosol)
   Genes: 1122149_._3_._peg_._1712

219. Undecaprenyl-diphospho-N-acetylmuramoyl-(N-acetylglucosamine)- (rxn03409_c), EC 6.3.1.2
   ATP + NH3 + Undecaprenyl-diphospho-N-acetylmuramoyl--N-acetylglucosamine-L-ala-D-glu-meso-2-6-diaminopimeloyl-D-ala-D-ala → ADP + Phosphate + H+ + Undecaprenyl-diphospho-N-acetylmuramoyl-(N-acetylglucosamine)-L-alanyl-D-glutaminyl-meso-2,6-diaminopimeloyl-D-alanyl-D-alanine  (cytosol)
   Genes: 1122149_._3_._peg_._1281

220. CDP-glycerol:poly(glycerophosphate) glycerophosphotransferase (rxn10192_c), EC 2.7.8.12
   45 CDPglycerol + N-Acetyl-beta-D-mannosaminyl-1,4-N-acetyl-D- glucosaminyldiphosphoundecaprenol ⇌ 45 CMP + 45 H+ + Prenol-45n teichoic acid  (cytosol)
   Genes: 1122149_._3_._peg_._1710 and 1122149_._3_._peg_._1712

221. Poly(glycerol-phosphate) alpha-glucosyltransferase (rxn10193_c), EC 2.4.1.52
   45 UDP-glucose + Prenol-45n teichoic acid → 45 UDP + Prenol-45n teichoic acid-glucose substituted  (cytosol)

222. D-alanine-poly(phosphoribitol) ligase (rxn10191_c), EC 6.1.1.13
   45 ATP + 45 D-Alanine + Prenol-45n teichoic acid → 45 PPi + 45 AMP + 90 H+ + Prenol-45n teichoic acid-alanine substituted  (cytosol)

223. adenylate kinase (Inorganic triphosphate) (rxn10052_c)
   AMP + Triphosphate ⇌ ADP + PPi  (cytosol)
   Genes: 1122149_._3_._peg_._41

224. rxn04133 (rxn04133_c)
   H2O + 5-Hydroxyisourate → CO2 + H+ + Allantoin  (cytosol)

225. palmitoyl-lipoteichoic acid synthesis (n=24), linked, unsubstituted (rxn10289_c), EC 2.7.8.12
   24 CDPglycerol + Diglucosyl-1,2 dipalmitoylglycerol ⇌ 24 CMP + 24 H+ + Palmitoyllipoteichoic acid (n=24), linked, unsubstituted  (cytosol)
   Genes: 1122149_._3_._peg_._1712

226. hydrogen peroxide reductase (thioredoxin) (rxn09296_c), EC 1.11.1.-
   H2O2 + trdrd → 2 H2O + trdox  (cytosol)
   Genes: Thioredoxin or Thioredoxin

227. trans-Octodec-2-enoyl-ACP:NAD+ oxidoreductase (A-specific) (rxn05464_c), EC 1.3.1.0
   NADH + H+ + trans-Octodec-2-enoyl-ACP → NAD + Octodecanoyl-ACP  (cytosol)
   Genes: 1122149_._3_._peg_._1381

228. isotetradecanoyl-Diacylglycerol kinase (rxn10255_c), EC 2.7.1.107
   ATP + 1,2-Diisotetradecanoyl-sn-glycerol ⇌ ADP + 1,2-diisotetradecanoyl-sn-glycerol 3-phosphate  (cytosol)
   Genes: 1122149_._3_._peg_._1719

229. isotetradecanoyl-phosphatidate cytidylyltransferase (rxn10222_c), EC 2.7.7.41
   CTP + 1,2-diisotetradecanoyl-sn-glycerol 3-phosphate ⇌ PPi + H+ + CDP-1,2-diisotetradecanoylglycerol  (cytosol)
   Genes: 1122149_._3_._peg_._1343

230. rxn06759 (rxn06759_c), EC 2.4.99.8
   CMP-N-acetylneuraminate + GM1 ⇌ CMP + H+ + GD1b  (cytosol)
   Genes: 1122149_._3_._peg_._1297

231. fatty-acid--CoA ligase (octadecenoate) (rxn09448_c)
   ATP + CoA + octadecenoate → PPi + AMP + Octadecenoyl-CoA  (cytosol)
   Genes: 1122149_._3_._peg_._470

232. diacylglycerol kinase (n-C14:0) (rxn08295_c), EC 2.7.1.107
   ATP + 1,2-Diacyl-sn-glycerol ditetradecanoyl ⇌ ADP + 1,2-ditetradecanoyl-sn-glycerol 3-phosphate  (cytosol)
   Genes: 1122149_._3_._peg_._1719

233. CDP-diacylglycerol synthetase (n-C14:0) (rxn08307_c), EC 2.7.7.41
   CTP + 1,2-ditetradecanoyl-sn-glycerol 3-phosphate ⇌ PPi + H+ + CDP-1,2-ditetradecanoylglycerol  (cytosol)
   Genes: 1122149_._3_._peg_._1343

234. diacylglycerol kinase (n-C16:1) (rxn08298_c), EC 2.7.1.107
   ATP + 1,2-Diacyl-sn-glycerol dihexadec-9-enoyl ⇌ ADP + 1,2-dihexadec-9-enoyl-sn-glycerol 3-phosphate  (cytosol)
   Genes: 1122149_._3_._peg_._1719

235. CDP-diacylglycerol synthetase (n-C16:1) (rxn08310_c), EC 2.7.7.41
   CTP + 1,2-dihexadec-9-enoyl-sn-glycerol 3-phosphate ⇌ PPi + H+ + CDP-1,2-dihexadec-9-enoylglycerol  (cytosol)
   Genes: 1122149_._3_._peg_._1343

236. stearoyl-UDP-glucosyltransferase (monoglucosyl) (rxn10282_c)
   UDP-glucose + 1,2-Diacyl-sn-glycerol dioctadecanoyl → UDP + Monoglucosyl-1,2 distearoylglycerol  (cytosol)

237. stearoyl-UDP-glucosyltransferase (diglucosyl) (rxn10273_c)
   UDP-glucose + Monoglucosyl-1,2 distearoylglycerol → UDP + Diglucosyl-1,2 distearoylglycerol  (cytosol)

238. stearoyl-lipoteichoic acid synthesis (n=24), linked, unsubstituted (rxn10291_c), EC 2.7.8.12
   24 CDPglycerol + Diglucosyl-1,2 distearoylglycerol ⇌ 24 CMP + 24 H+ + Stearoyllipoteichoic acid (n=24), linked, unsubstituted  (cytosol)
   Genes: 1122149_._3_._peg_._1712

239. stearoyl-lipoteichoic acid synthesis (n=24), linked, N-acetylglucosamine substituted (rxn10309_c), EC 2.7.8.-
   24 UDP-N-acetylglucosamine + Stearoyllipoteichoic acid (n=24), linked, unsubstituted → 24 UDP + Stearoyllipoteichoic acid (n=24), linked, N-acetyl-D-glucosamine  (cytosol)

240. stearoyl-lipoteichoic acid synthesis (n=24), unlinked, D-alanine substituted (rxn10318_c)
   24 ATP + 24 D-Alanine + Stearoyllipoteichoic acid (n=24), linked, unsubstituted → 24 PPi + 24 AMP + 48 H+ + Stearoyllipoteichoic acid (n=24), linked, D-alanine substituted  (cytosol)

241. stearoyl-lipoteichoic acid synthesis (n=24), linked, glucose substituted (rxn10300_c), EC 2.4.1.52
   24 UDP-glucose + Stearoyllipoteichoic acid (n=24), linked, unsubstituted → 24 UDP + Stearoyllipoteichoic acid (n=24), linked, glucose substituted  (cytosol)

242. 2-octaprenylphenol hydroxylase (rxn12225_c)
   O2 + 2 2-Octaprenylphenol → 2 2-Octaprenyl-6-hydroxyphenol  (cytosol)

243. Lysophospholipase L2 (2-acylglycerophosphoethanolamine, n-C18:0) (rxn08843_c), EC 3.1.1.5
   H+ + Glycerophosphoethanolamine + ocdca → H2O + 2-Acyl-sn-glycero-3-phosphoethanolamine (n-C18:0)  (cytosol)

244. Phospholipase A1 (phosphatidylethanolamine, n-C18:0) (periplasm) (rxn09135_c), EC 3.1.1.32
   H+ + ocdca + 2-Acyl-sn-glycero-3-phosphoethanolamine (n-C18:0) → H2O + phosphatidylethanolamine dioctadecanoyl  (cytosol)

245. trans-hexaprenyltranstransferase (rxn03891_c), EC 2.5.1.-, 2.5.1.30
   Isopentenyldiphosphate + all-trans-Hexaprenyl diphosphate → PPi + H+ + all-trans-Heptaprenyl diphosphate  (cytosol)

246. rxn12008 (rxn12008_c), EC 2.5.1.-
   Isopentenyldiphosphate + all-trans-Heptaprenyl diphosphate → PPi + H+ + Farnesylfarnesylgeraniol  (cytosol)

247. cob(II)yrinic acid a,c-diamide reductase (rxn10482_c)
   NAD + H+ + 2 Cob(I)yrinate diamide → NADH + 2 Cob(II)yrinate diamide  (cytosol)

248. 2-octaprenyl-6-methoxyphenol hydroxylase (rxn12224_c)
   O2 + 2-Octaprenyl-6-methoxyphenol → H2O + 2-Octaprenyl-6-methoxy-1,4-benzoquinone  (cytosol)

249. Adenosine 3',5'-bisphosphate 3'-phosphohydrolase (rxn00137_c), EC 3.1.3.7
   H2O + Adenosine 3-5-bisphosphate → Phosphate + AMP  (cytosol)

250. Lysophospholipase L1 (2-acylglycerophosphoglycerol, n-C18:0) (periplasm) (rxn08815_c), EC 3.1.1.5
   H+ + ocdca + Glycerophosphoglycerol → H2O + 1-Acyl-sn-glycero-3-phosphoglycerol octadecanoyl  (cytosol)

251. Phospholipase A2 (phosphatidylglycerol, n-C18:0) (periplasm) (rxn09163_c), EC 3.1.1.4
   H+ + ocdca + 1-Acyl-sn-glycero-3-phosphoglycerol octadecanoyl → H2O + Phosphatidylglycerol dioctadecanoyl  (cytosol)

252. stearoyl-cardiolipin synthase (rxn10336_c)
   2 Phosphatidylglycerol dioctadecanoyl → Glycerol + Stearoylcardiolipin (B. subtilis)  (cytosol)

253. TECA4S (rxn10197_c)
   H2O + 30 UDP-glucose + 30 UDP-N-acetyl-D-galactosamine → 30 UDP + 30 H+ + 30 UMP + tcam  (cytosol)

254. isoheptadecanoyl-UDP-glucosyltransferase (monoglucosyl) (rxn10283_c)
   UDP-glucose + 1,2-Diisoheptadecanoyl-sn-glycerol → UDP + Monoglucosyl-1,2 diisoheptadecanoylglycerol  (cytosol)

255. isoheptadecanoyl-UDP-glucosyltransferase (diglucosyl) (rxn10274_c)
   UDP-glucose + Monoglucosyl-1,2 diisoheptadecanoylglycerol → UDP + Diglucosyl-1,2 diisoheptadecanoylglycerol  (cytosol)

256. isoheptadecanoyl-lipoteichoic acid synthesis (n=24), linked, unsubstituted (rxn10292_c), EC 2.7.8.12
   24 CDPglycerol + Diglucosyl-1,2 diisoheptadecanoylglycerol ⇌ 24 CMP + 24 H+ + Isoheptadecanoyllipoteichoic acid (n=24), linked, unsubstituted  (cytosol)
   Genes: 1122149_._3_._peg_._1712

257. isoheptadecanoyl-lipoteichoic acid synthesis (n=24), linked, glucose substituted (rxn10301_c), EC 2.4.1.52
   24 UDP-glucose + Isoheptadecanoyllipoteichoic acid (n=24), linked, unsubstituted → 24 UDP + Isoheptadecanoyllipoteichoic acid (n=24), linked, glucose substituted  (cytosol)

258. isoheptadecanoyl-lipoteichoic acid synthesis (n=24), unlinked, D-alanine substituted (rxn10319_c)
   24 ATP + 24 D-Alanine + Isoheptadecanoyllipoteichoic acid (n=24), linked, unsubstituted → 24 PPi + 24 AMP + 48 H+ + Isoheptadecanoyllipoteichoic acid (n=24), linked, D-alanine substituted  (cytosol)

259. isoheptadecanoyl-lipoteichoic acid synthesis (n=24), linked, N-acetylglucosamine substituted (rxn10310_c), EC 2.7.8.-
   24 UDP-N-acetylglucosamine + Isoheptadecanoyllipoteichoic acid (n=24), linked, unsubstituted → 24 UDP + Isoheptadecanoyllipoteichoic acid (n=24), linked, N-acetyl-D-glucosamine  (cytosol)

260. b-ketoacyl synthetase (palmitate, n-C16:0) (rxn05291_c)
   6 H2O + 14 NADP + 8 CoA + 7 CO2 + Palmitate → 14 NADPH + Acetyl-CoA + 20 H+ + 7 Malonyl-CoA  (cytosol)

261. Acetyl-CoA:carbon-dioxide ligase (ADP-forming) (rxn06673_c), EC 6.4.1.2
   Acetyl-CoA + Carboxybiotin-carboxyl-carrier protein → Malonyl-CoA + Holo-[carboxylase]  (cytosol)
   Genes: 1122149_._3_._peg_._1382 and 1122149_._3_._peg_._1383

262. biotin-carboxyl-carrier-protein:carbon-dioxide ligase (ADP-forming) (rxn06672_c), EC 6.3.4.14
   ATP + H2CO3 + Holo-[carboxylase] ⇌ ADP + Phosphate + H+ + Carboxybiotin-carboxyl-carrier protein  (cytosol)
   Genes: 1122149_._3_._peg_._1384 and 1122149_._3_._peg_._1387

263. Acetyl-CoA:maltose O-acetyltransferase (rxn01133_c), EC 2.3.1.79
   Acetyl-CoA + Maltose → CoA + Acetyl-maltose  (cytosol)
   Genes: 1122149_._3_._peg_._1240 or 1122149_._3_._peg_._1615 or 1122149_._3_._peg_._506

264. anteisoheptadecanoyl-UDP-glucosyltransferase (monoglucosyl) (rxn10284_c)
   UDP-glucose + 1,2-Dianteisoheptadecanoyl-sn-glycerol → UDP + Monoglucosyl-1,2 dianteisoheptadecanoylglycerol  (cytosol)

265. anteisoheptadecanoyl-UDP-glucosyltransferase (diglucosyl) (rxn10275_c)
   UDP-glucose + Monoglucosyl-1,2 dianteisoheptadecanoylglycerol → UDP + Diglucosyl-1,2 dianteisoheptadecanoylglycerol  (cytosol)

266. anteisoheptadecanoyl-lipoteichoic acid synthesis (n=24), linked, unsubstituted (rxn10293_c), EC 2.7.8.12
   24 CDPglycerol + Diglucosyl-1,2 dianteisoheptadecanoylglycerol ⇌ 24 CMP + 24 H+ + Anteisoheptadecanoyllipoteichoic acid (n=24), linked, unsubstituted  (cytosol)
   Genes: 1122149_._3_._peg_._1712

267. anteisoheptadecanoyl-lipoteichoic acid synthesis (n=24), linked, glucose substituted (rxn10302_c), EC 2.4.1.52
   24 UDP-glucose + Anteisoheptadecanoyllipoteichoic acid (n=24), linked, unsubstituted → 24 UDP + Anteisoheptadecanoyllipoteichoic acid (n=24), linked, glucose substituted  (cytosol)

268. anteisoheptadecanoyl-lipoteichoic acid synthesis (n=24), linked, N-acetylglucosamine substituted (rxn10311_c), EC 2.7.8.-
   24 UDP-N-acetylglucosamine + Anteisoheptadecanoyllipoteichoic acid (n=24), linked, unsubstituted → 24 UDP + Anteisoheptadecanoyllipoteichoic acid (n=24), linked, N-acetyl-D-glucosamine  (cytosol)

269. anteisoheptadecanoyl-lipoteichoic acid synthesis (n=24), unlinked, D-alanine substituted (rxn10320_c)
   24 ATP + 24 D-Alanine + Anteisoheptadecanoyllipoteichoic acid (n=24), linked, unsubstituted → 24 PPi + 24 AMP + 48 H+ + Anteisoheptadecanoyllipoteichoic acid (n=24), linked, D-alanine substituted  (cytosol)

270. Methyltransferase (rxn11944_c), EC 2.1.1.-
   S-Adenosyl-L-methionine + Tetrahydropteroyltri-L-glutamate → S-Adenosyl-homocysteine + H+ + 5-Methyltetrahydropteroyltri-L-glutamate  (cytosol)
   Genes: 1122149_._3_._peg_._1687

271. precorrin-6Y C5,15-methyltransferase (decarboxylating) (rxn04051_c), EC 2.1.1.132
   CO2 + 2 S-Adenosyl-homocysteine + H+ + Cobalt-precorrin 8 → 2 S-Adenosyl-L-methionine + Cobalt-precorrin 6B  (cytosol)

272. S-adenosylmethione:2-demethylmenaquinone methyltransferase (rxn10094_c)
   S-Adenosyl-L-methionine + 2-Demethylmenaquinone 8 → S-Adenosyl-homocysteine + H+ + Menaquinone 8  (cytosol)

273. S-adenosylmethione:2-demthylmenaquinone methyltransferase (menaquinone 7) (rxn13661_c)
   S-Adenosyl-homocysteine + H+ + Menaquinone 7 → S-Adenosyl-L-methionine + 2dmmq7  (cytosol)

274. 1,4-dihydroxy-2-naphthoate octaprenyltransferase (rxn05267_c)
   NADH + CO2 + PPi + H+ + 2dmmq7 → NAD + 1-4-Dihydroxy-2-naphthoate + all-trans-Heptaprenyl diphosphate  (cytosol)

275. Cobalt-precorrin-2 C(20)-methyltransferase (rxn04046_c), EC 2.1.1.151
   S-Adenosyl-homocysteine + Cobalt-precorrin 3 → S-Adenosyl-L-methionine + 2 H+ + Cobalt-precorrin 2  (cytosol)

276. precorrin-5 C1-methyltransferase (rxn04049_c), EC 2.1.1.-
   S-Adenosyl-homocysteine + H+ + Acetaldehyde + Cobalt-precorrin 6 → H2O + S-Adenosyl-L-methionine + Cobalt-precorrin 5  (cytosol)

277. L-Lactate dehydrogenase (menaquinone) (rxn08793_c), EC 1.1.2.3
   L-Lactate + Menaquinone 8 → Pyruvate + Menaquinol 8  (cytosol)
   Genes: 1122149_._3_._peg_._1667 or 1122149_._3_._peg_._1895 or 1122149_._3_._peg_._1896 or 1122149_._3_._peg_._844

278. Glycolate oxidase (rxn08656_c)
   Glycolate + Menaquinone 8 → Glyoxalate + Menaquinol 8  (cytosol)
   Genes: 1122149_._3_._peg_._519